Cardiolipin Biosynthesis CL(20:5(5Z,8Z,11Z,14Z,17Z)/18:0/18:2(9Z,12Z)/18:2(9Z,12Z)) (SMP0238764)

Organism: Homo sapiens
Category: Metabolite Pathway / Metabolic

Description:
Cardiolipin (CL) is an important component of the inner mitochondrial membrane where it constitutes about 20% of the total lipid composition. It is essential for the optimal function of numerous enzymes that are involved in mitochondrial energy metabolism (Wikipedia). Cardiolipin biosynthesis occurs mainly in the mitochondria, but there also exists an alternative synthesis route for CDP-diacylglycerol that takes place in the endoplasmic reticulum. This second route may supplement this pathway. All membrane-localized enzymes are coloured dark green in the image. First, dihydroxyacetone phosphate (or glycerone phosphate) from glycolysis is used by the cytosolic enzyme glycerol-3-phosphate dehydrogenase [NAD(+)] to synthesize sn-glycerol 3-phosphate. Second, the mitochondrial outer membrane enzyme glycerol-3-phosphate acyltransferase esterifies an acyl-group to the sn-1 position of sn-glycerol 3-phosphate to form 1-acyl-sn-glycerol 3-phosphate (lysophosphatidic acid or LPA). Third, the enzyme 1-acyl-sn-glycerol-3-phosphate acyltransferase converts LPA into phosphatidic acid (PA or 1,2-diacyl-sn-glycerol 3-phosphate) by esterifying an acyl-group to the sn-2 position of the glycerol backbone. PA is then transferred to the inner mitochondrial membrane to continue cardiolipin synthesis. Fourth, magnesium-dependent phosphatidate cytidylyltransferase catalyzes the conversion of PA into CDP-diacylglycerol. Fifth, CDP-diacylglycerol--glycerol-3-phosphate 3-phosphatidyltransferase synthesizes phosphatidylglycerophosphate (PGP). Sixth, phosphatidylglycerophosphatase and protein-tyrosine phosphatase dephosphorylates PGP to form phosphatidylglycerol (PG). Last, cardiolipin synthase catalyzes the synthesis of cardiolipin by transferring a phosphatidyl group from a second CDP-diacylglycerol to PG. It requires a divalent metal cation cofactor.

Reactions among these elements:
1. Dihydroxyacetone phosphate + NADH => Glycerol 3-phosphate + NAD; catalysed by Glycerol-3-phosphate dehydrogenase [NAD(+)], cytoplasmic (GPD1)
2. Eicosapentaenoyl-CoA + Glycerol 3-phosphate => Coenzyme A + LysoPA(20:5(5Z,8Z,11Z,14Z,17Z)/0:0); catalysed by Glycerol-3-phosphate acyltransferase (GPAM)

Proteins:
Glycerol-3-phosphate dehydrogenase [NAD(+)], cytoplasmic (GPD1, P21695); 1-Acyl-sn-glycerol-3-phosphate acyltransferase epsilon (AGPAT5, Q9NUQ2); Phosphatidate cytidylyltransferase 2 (CDS2, O95674); CDP-diacylglycerol--glycerol-3-phosphate 3-phosphatidyltransferase, mitochondrial (PGS1, Q32NB8); Phosphatidylglycerophosphatase and protein-tyrosine phosphatase 1 (PTPMT1, Q8WUK0); Cardiolipin synthase (CRLS1, Q9UJA2); Glycerol-3-phosphate acyltransferase

Genes in the diagram:
GPAM

Metabolites:
CDP-DG(18:2(9Z,12Z)/18:2(9Z,12Z)); Coenzyme A; Cytidine monophosphate; Cytidine triphosphate; Dihydroxyacetone phosphate; Eicosapentaenoyl-CoA; Glycerol 3-phosphate; Hydrogen Ion; LysoPA(20:5(5Z,8Z,11Z,14Z,17Z)/0:0); NAD; NADH; PA(20:5(5Z,8Z,11Z,14Z,17Z)/18:0); PG(16:0/16:0); Phosphate; Pyrophosphate; Stearoyl-CoA; Water

References:
PMID 16678169, PMID 21173190, PMID 22409430, PMID 18238778, PMID 24549054, PMID 7772607, PMID 14702039, PMID 17974005